One subsystem of AGORA 1.03 Ruminococcaceae bacterium D16, a genome-scale metabolic model of Ruminococcaceae bacterium D16: 4 reactions and 5 genes.

1. (5-Glutamyl)-peptide:amino-acid 5-glutamyltransferase
   L-3-Cyanoalanine + L-glutamate(1-) + H+ <=> gamma-Glutamyl-beta-cyanoalanine + H2O  (cytosol)
   Genes: 552398.3.peg.1837 or 552398.3.peg.2341

2. (5-Glutamyl)-peptide:amino-acid 5-glutamyltransferase
   L-3-Cyanoalanine + L-glutamate(1-) + 2 H+ => gamma-Glutamyl-3-aminopropiononitrile + CO2 + H2O  (cytosol)
   Genes: 552398.3.peg.1837 or 552398.3.peg.2341

3. Alanyl Aminopeptidase (Cys-Gly), EC 3.4.11.1, 3.4.11.2, 3.4.11.23
   L-cysteinylglycine + H2O => L-cysteine + Glycine  (cytosol)
   Genes: 552398.3.peg.1762 or 552398.3.peg.2805 or 552398.3.peg.361

4. Gamma-glutamyltransferase
   L-cysteinylglycine + L-glutamate(1-) => Reduced glutathione + H2O  (cytosol)
   Genes: 552398.3.peg.1837 or 552398.3.peg.2341

Genes: 552398.3.peg.1837, 552398.3.peg.2341, 552398.3.peg.1762, 552398.3.peg.2805, 552398.3.peg.361

Subsystem: Glutathione metabolism